Geraniol degradation in Lactobacillus helveticus
Subsystem of Lactobacillus helveticus strain 459_LHEL (Tjmoutinho/Lactobacillus), a genome-scale metabolic model of Lactobacillus helveticus. It holds 3 reactions and 1 gene.
The model file names no subsystems; reactions are grouped by the subsystem or pathway that their identifiers have in BiGG, VMH, KEGG or MetaCyc, so a group may be only a fragment of its pathway.

- H2O + NAD + Geranial ⇌ NADH + 2 H+ + Geranic acid in the cytosol. rxn07875 (EC 1.2.1.-, 1.2.1.86), encoded by 1587_._24_._peg_._1131.
- H2O + NAD + (R)-(+)-Citronellal ⇌ NADH + 2 H+ + Citronellate in the cytosol. rxn07876 (EC 1.2.1.-), encoded by 1587_._24_._peg_._1131.
- H2O + NAD + (S)-(-)-Citronellal ⇌ NADH + 2 H+ + Citronellate in the cytosol. rxn07885 (EC 1.2.1.-), encoded by 1587_._24_._peg_._1131.